One subsystem of Lactobacillus acidophilus CIRM-BIA 445 (Tjmoutinho/Lactobacillus), a genome-scale metabolic model of Lactobacillus acidophilus: 3 reactions and 2 genes.
The model file names no subsystems; reactions are grouped by the subsystem or pathway that their identifiers have in BiGG, VMH, KEGG or MetaCyc, so a group may be only a fragment of its pathway.

1. 4-hydroxy-5-phenyltetrahydro-1,3-oxazin-2-one:NAD+ oxidoreductase, EC 1.1.1.1
   NAD + 4-Hydroxy-5-phenyltetrahydro-1,3-oxazin-2-one <-> NADH + H+ + 5-Phenyl-1,3-oxazinane-2,4-dione  (cytosol)
   Genes: 1226678_._3_._peg_._272 or 1226678_._3_._peg_._926

2. alcophosphamide:NAD+ oxidoreductase, EC 1.1.1.1
   NADH + H+ + Aldophosphamide <-> NAD + Alcophosphamide  (cytosol)
   Genes: 1226678_._3_._peg_._272 or 1226678_._3_._peg_._926

3. 2-phenyl-1,3-propanediol monocarbamate:NAD+ oxidoreductase, EC 1.1.1.1
   NAD + 2-Phenyl-1,3-propanediol monocarbamate <-> NADH + H+ + 3-Carbamoyl-2-phenylpropionaldehyde  (cytosol)
   Genes: 1226678_._3_._peg_._272 or 1226678_._3_._peg_._926

Subsystem: Drug metabolism - cytochrome P450